Fructose and mannose metabolism in Actinomyces oris
Subsystem of KBase model GCF_001553935.1, a genome-scale metabolic model of Actinomyces oris. It holds 7 reactions and 7 genes.
The model file names no subsystems; reactions are grouped by the subsystem or pathway that their identifiers have in BiGG, VMH, KEGG or MetaCyc, so a group may be only a fragment of its pathway.

reaction | equation | compartment | EC | gene rule | PMID
rxn01492_c0: ATP:D-fructose-1-phosphate 6-phosphotransferase | ATP + D-fructose-1-phosphate ⇌ ADP + H+ + D-fructose-1,6-bisphosphate | cytosol | 2.7.1.56 | AXE84_RS03085 | -
rxn02161_c0: ATP:L-rhamnulose 1-phosphotransferase | ATP + L-Rhamnulose ⇌ ADP + H+ + L-Rhamnulose 1-phosphate | cytosol | 2.7.1.5 | AXE84_RS00175 | -
rxn01870_c0: D-Fructose 1-phosphate D-glyceraldehyde-3-phosphate-lyase | D-fructose-1-phosphate ⇌ Glycerone-phosphate + D-Glyceraldehyde | cytosol | 4.1.2.13 | AXE84_RS03280 | -
rxn02263_c0: L-fucose aldose-ketose-isomerase | L-Fucose ⇌ L-Fuculose | cytosol | 5.3.1.25, 5.3.1.3 | AXE84_RS00180 | -
rxn00629_c0: D-Mannitol:NAD+ 2-oxidoreductase | NAD + D-Mannitol ⇌ NADH + H+ + D-Fructose | cytosol | 1.1.1.11, 1.1.1.124, 1.1.1.138 | AXE84_RS02495 | -
rxn01329_c0: D-Mannose 6-phosphate 1,6-phosphomutase | D-mannose-6-phosphate ⇌ D-Mannose1-phosphate | cytosol | 5.4.2.8 | AXE84_RS01170 | -
rxn00640_c0: GDP:D-mannose-1-phosphate guanylyltransferase | GDP + D-Mannose1-phosphate ⇌ Phosphate + GDP-mannose | cytosol | 2.7.7.22 | AXE84_RS01240 | -

Genes: AXE84_RS03085, AXE84_RS00175, AXE84_RS03280, AXE84_RS01240, AXE84_RS00180, AXE84_RS02495, AXE84_RS01170